One subsystem of JB_bin_30_pep (JianfengLiu1/Biohydrogen_GEMs_iMeta), a genome-scale metabolic model of an organism or community that the file does not name: 9 reactions and 8 genes.
The model file names no subsystems; reactions are grouped by the subsystem or pathway that their identifiers have in BiGG, VMH, KEGG or MetaCyc, so a group may be only a fragment of its pathway.

1. ATP synthase (four protons for one ATP) (periplasm), EC 3.6.3.14
   ADP [cytosol] + 4 H+ [periplasm] + Phosphate [cytosol] ⇌ ATP [cytosol] + H2O [cytosol] + 3 H+ [cytosol]
   Genes: JB_bin_30_GM000536 and JB_bin_30_GM001739
   MetaNetX MNXR96136

2. Calcium transport via ABC system, EC 3.6.3.8
   ATP [cytosol] + Calcium [extracellular space] + H2O [cytosol] → ADP [cytosol] + Calcium [cytosol] + H+ [cytosol] + Phosphate [cytosol]
   Genes: JB_bin_30_GM001446
   Rhea 18105, 18106; MetaNetX MNXR96434

3. Cytochrome oxidase bd (ubiquinol-8: 2 protons)
   2 H+ [cytosol] + 0.5 O2 [cytosol] + Ubiquinol-8 [cytosol] → H2O [cytosol] + 2 H+ [extracellular space] + Ubiquinone-8 [cytosol]
   Genes: JB_bin_30_GM000869
   MetaNetX MNXR97031

4. Cytochrome oxidase bd (ubiquinol-8: 2 protons) (periplasm)
   2 H+ [cytosol] + 0.5 O2 [cytosol] + Ubiquinol-8 [cytosol] → H2O [cytosol] + 2 H+ [periplasm] + Ubiquinone-8 [cytosol]
   Genes: JB_bin_30_GM000869 or (JB_bin_30_GM000869 and JB_bin_30_GM000870)
   MetaNetX MNXR97031

5. NADH dehydrogenase (ubiquinone-8 )
   H+ + NADH + Ubiquinone-8 → NAD+ + Ubiquinol-8  (cytosol)
   Genes: JB_bin_30_GM001582
   Rhea 29107, 29108; MetaNetX MNXR101872

6. Quinol monooxygenase (Ubiquinol-8)
   2 O2 + Ubiquinol-8 → 2 H+ + 2 Superoxide anion + Ubiquinone-8  (cytosol)
   Rhea 29175, 29176; MetaNetX MNXR103392

7. Thioredoxin reductase (NADPH), EC 1.6.4.5, 1.8.1.9
   H+ + NADPH + Oxidized thioredoxin → NADP+ + Reduced thioredoxin  (cytosol)
   Genes: JB_bin_30_GM000744 or JB_bin_30_GM000805 or (JB_bin_30_GM000744 and JB_bin_30_GM000805)
   KEGG R02016; MetaNetX MNXR104766

8. Cytochrome oxidase bd (menaquinol-8: 2 protons) (periplasm)
   2 H+ [cytosol] + Menaquinol 8 [cytosol] + 0.5 O2 [cytosol] → H2O [cytosol] + 2 H+ [periplasm] + Menaquinone 8 [cytosol]
   Genes: JB_bin_30_GM000869 or (JB_bin_30_GM000869 and JB_bin_30_GM000870)
   MetaNetX MNXR97032

9. NADH dehydrogenase (menaquinone-8 & 3 protons) (periplasm), EC 1.6.5.3
   4 H+ [cytosol] + Menaquinone 8 [cytosol] + NADH [cytosol] → 3 H+ [periplasm] + Menaquinol 8 [cytosol] + NAD+ [cytosol]

Genes: JB_bin_30_GM000536, JB_bin_30_GM001739, JB_bin_30_GM001446, JB_bin_30_GM000869, JB_bin_30_GM000870, JB_bin_30_GM001582, JB_bin_30_GM000744, JB_bin_30_GM000805

Subsystem: Oxidative Phosphorylation